Transport [er, g] in Saccharomyces cerevisiae S288C
Subsystem of Model Exported from COBRA Toolbox (hongzhonglu/yeast_GEM_multi_omics_analysis), a genome-scale metabolic model of Saccharomyces cerevisiae S288C. It holds 40 reactions.

- ceramide-2' (C24) (s_0487) <-> ceramide-2' (C24) (s_0488) in the cytoplasm. ceramide-2' (sphinganine:n-C24:0OH) transport, no gene assigned.
- ceramide-2' (C26) (s_0490) <-> ceramide-2' (C26) (s_0491) in the cytoplasm. ceramide-2' (sphinganine:n-C26:0OH) transport, no gene assigned.
- ceramide-3 (C24) (s_0493) <-> ceramide-3 (C24) (s_0494) in the cytoplasm. ceramide-3 (Phytosphingosine:n-C24:0OH) transport, no gene assigned.
- ceramide-3 (C26) (s_0496) <-> ceramide-3 (C26) (s_0497) in the cytoplasm. ceramide-3 (Phytosphingosine:n-C26:0OH) transport, no gene assigned.
- ceramide-1 (C24) (s_0476) <-> ceramide-1 (C24) (s_0475) in the cytoplasm. ceramide transport, no gene assigned.
- ceramide-2 (C24) (s_0482) <-> ceramide-2 (C24) (s_0481) in the cytoplasm. ceramide transport, no gene assigned.
- ceramide-4 (C24) (s_0500) <-> ceramide-4 (C24) (s_0499) in the cytoplasm. ceramide transport, no gene assigned.
- ceramide-1 (C26) (s_0479) <-> ceramide-1 (C26) (s_0478) in the cytoplasm. ceramide transport, no gene assigned.
- ceramide-2 (C26) (s_0485) <-> ceramide-2 (C26) (s_0484) in the cytoplasm. ceramide transport, no gene assigned.
- ceramide-4 (C26) (s_0503) <-> ceramide-4 (C26) (s_0502) in the cytoplasm. ceramide transport, no gene assigned.
- inositol-P-ceramide A (C24) (s_0895) <-> inositol-P-ceramide A (C24) (s_0894) in the cytoplasm. IPC transport, no gene assigned.
- inositol-P-ceramide B (C24) (s_0901) <-> inositol-P-ceramide B (C24) (s_0900) in the cytoplasm. IPC transport, no gene assigned.
- inositol-P-ceramide B' (C24) (s_0907) <-> inositol-P-ceramide B' (C24) (s_0906) in the cytoplasm. IPC transport, no gene assigned.
- inositol-P-ceramide C (C24) (s_0913) <-> inositol-P-ceramide C (C24) (s_0912) in the cytoplasm. IPC transport, no gene assigned.
- inositol-P-ceramide D (C24) (s_0919) <-> inositol-P-ceramide D (C24) (s_0918) in the cytoplasm. IPC transport, no gene assigned.
- inositol-P-ceramide A (C26) (s_0898) <-> inositol-P-ceramide A (C26) (s_0897) in the cytoplasm. IPC transport, no gene assigned.
- inositol-P-ceramide B (C26) (s_0904) <-> inositol-P-ceramide B (C26) (s_0903) in the cytoplasm. IPC transport, no gene assigned.
- inositol-P-ceramide B' (C26) (s_0910) <-> inositol-P-ceramide B' (C26) (s_0909) in the cytoplasm. IPC transport, no gene assigned.
- inositol-P-ceramide C (C26) (s_0916) <-> inositol-P-ceramide C (C26) (s_0915) in the cytoplasm. IPC transport, no gene assigned.
- inositol-P-ceramide D (C26) (s_0922) <-> inositol-P-ceramide D (C26) (s_0921) in the cytoplasm. IPC transport, no gene assigned.
- inositol phosphomannosylinositol phosphoceramide A (C24) (s_0862) <-> inositol phosphomannosylinositol phosphoceramide A (C24) (s_0861) in the cytoplasm. M(IP)2C transport, no gene assigned.
- inositol phosphomannosylinositol phosphoceramide B (C24) (s_0868) <-> inositol phosphomannosylinositol phosphoceramide B (C24) (s_0867) in the cytoplasm. M(IP)2C transport, no gene assigned.
- inositol phosphomannosylinositol phosphoceramide B' (C24) (s_0874) <-> inositol phosphomannosylinositol phosphoceramide B' (C24) (s_0873) in the cytoplasm. M(IP)2C transport, no gene assigned.
- inositol phosphomannosylinositol phosphoceramide C (C24) (s_0880) <-> inositol phosphomannosylinositol phosphoceramide C (C24) (s_0879) in the cytoplasm. M(IP)2C transport, no gene assigned.
- inositol phosphomannosylinositol phosphoceramide D (C24) (s_0886) <-> inositol phosphomannosylinositol phosphoceramide D (C24) (s_0885) in the cytoplasm. M(IP)2C transport, no gene assigned.
- inositol phosphomannosylinositol phosphoceramide A (C26) (s_0865) <-> inositol phosphomannosylinositol phosphoceramide A (C26) (s_0864) in the cytoplasm. M(IP)2C transport, no gene assigned.
- inositol phosphomannosylinositol phosphoceramide B (C26) (s_0871) <-> inositol phosphomannosylinositol phosphoceramide B (C26) (s_0870) in the cytoplasm. M(IP)2C transport, no gene assigned.
- inositol phosphomannosylinositol phosphoceramide B' (C26) (s_0877) <-> inositol phosphomannosylinositol phosphoceramide B' (C26) (s_0876) in the cytoplasm. M(IP)2C transport, no gene assigned.
- inositol phosphomannosylinositol phosphoceramide C (C26) (s_0883) <-> inositol phosphomannosylinositol phosphoceramide C (C26) (s_0882) in the cytoplasm. M(IP)2C transport, no gene assigned.
- inositol phosphomannosylinositol phosphoceramide D (C26) (s_0889) <-> inositol phosphomannosylinositol phosphoceramide D (C26) (s_0888) in the cytoplasm. M(IP)2C transport, no gene assigned.
- mannosylinositol phosphorylceramide A (C24) (s_1117) <-> mannosylinositol phosphorylceramide A (C24) (s_1116) in the cytoplasm. MIPC transport, no gene assigned.
- mannosylinositol phosphorylceramide B (C24) (s_1123) <-> mannosylinositol phosphorylceramide B (C24) (s_1122) in the cytoplasm. MIPC transport, no gene assigned.
- mannosylinositol phosphorylceramide B' (C24) (s_1129) <-> mannosylinositol phosphorylceramide B' (C24) (s_1128) in the cytoplasm. MIPC transport, no gene assigned.
- mannosylinositol phosphorylceramide C (C24) (s_1135) <-> mannosylinositol phosphorylceramide C (C24) (s_1134) in the cytoplasm. MIPC transport, no gene assigned.
- mannosylinositol phosphorylceramide D (C24) (s_1141) <-> mannosylinositol phosphorylceramide D (C24) (s_1140) in the cytoplasm. MIPC transport, no gene assigned.
- mannosylinositol phosphorylceramide A (C26) (s_1120) <-> mannosylinositol phosphorylceramide A (C26) (s_1119) in the cytoplasm. MIPC transport, no gene assigned.
- mannosylinositol phosphorylceramide B (C26) (s_1126) <-> mannosylinositol phosphorylceramide B (C26) (s_1125) in the cytoplasm. MIPC transport, no gene assigned.
- mannosylinositol phosphorylceramide B' (C26) (s_1132) <-> mannosylinositol phosphorylceramide B' (C26) (s_1131) in the cytoplasm. MIPC transport, no gene assigned.
- mannosylinositol phosphorylceramide C (C26) (s_1138) <-> mannosylinositol phosphorylceramide C (C26) (s_1137) in the cytoplasm. MIPC transport, no gene assigned.
- mannosylinositol phosphorylceramide D (C26) (s_1144) <-> mannosylinositol phosphorylceramide D (C26) (s_1143) in the cytoplasm. MIPC transport, no gene assigned.